One subsystem of KBase model GCF_000144695.1, a genome-scale metabolic model of Acetohalobium arabaticum DSM 5501: 7 reactions and 7 genes.
The model file names no subsystems; reactions are grouped by the subsystem or pathway that their identifiers have in BiGG, VMH, KEGG or MetaCyc, so a group may be only a fragment of its pathway.

- ATP + Toxopyrimidine <-> ADP + H+ + 4-Amino-5-phosphomethyl-2-methylpyrimidine in the cytosol. ATP:4-amino-5-hydroxymethyl-2-methylpyrimidine 5-phosphotransferase (EC 2.7.1.49), encoded by acear_RS10410.
- ATP + H+ + 4-Amino-5-phosphomethyl-2-methylpyrimidine <-> ADP + 4-Amino-2-methyl-5-diphosphomethylpyrimidine in the cytosol. ATP:4-amino-2-methyl-5-phosphomethylpyrimidine phosphotransferase (EC 2.7.4.7), encoded by acear_RS10410.
- 4-Methyl-5--2-phosphoethyl-thiazole + 4-Amino-2-methyl-5-diphosphomethylpyrimidine <-> PPi + Thiamine phosphate in the cytosol. 2-methyl-4-amino-5-hydroxymethylpyrimidine-diphosphate:4-methyl-5-(2-phosphoethyl)-thiazole 2-methyl-4-aminopyridine-5-methenyltransferase (EC 2.5.1.3), encoded by acear_RS08125 and acear_RS10405.
- ATP + H+ + Thiamine phosphate <-> ADP + TPP in the cytosol. ATP:thiamin-phosphate phosphotransferase (EC 2.7.4.16), encoded by acear_RS05995.
- ATP + Thiamin <-> AMP + TPP + H+ in the cytosol. ATP:thiamine diphosphotransferase (EC 2.7.6.2), encoded by acear_RS06155.
- Pyruvate + H+ + Glyceraldehyde3-phosphate -> CO2 + 1-deoxy-D-xylulose5-phosphate in the cytosol. 1-Deoxy-D-xylulose-5-phosphate pyruvate-lyase (carboxylating) (EC 2.2.1.7), encoded by acear_RS08915.
- ATP + 4-Methyl-5--2-hydroxyethyl-thiazole <-> ADP + H+ + 4-Methyl-5--2-phosphoethyl-thiazole in the cytosol. ATP:4-methyl-5-(2-hydroxyethyl)-thiazole 2-phosphotransferase (EC 2.7.1.50), encoded by acear_RS10400.

Subsystem: Thiamine metabolism